gapseq_com (YunliEricHsieh/IMIC): Reactions with no subsystem (part 33 of 102)
Organism: an organism or community that the file does not name
28846 reactions and 7829 genes.

- MNXM1103718 + MNXM90511 -> MNXM1 + MNXM11 + MNXM736321 in the cytosol_4. MNXR153313_c4, encoded by HLX46_RS11430.
- MNXM1103718 + MNXM6580 -> MNXM1 + MNXM11 + MNXM8379 in the cytosol_4. MNXR136216_c4, encoded by HLX46_RS14180.
- MNXM1103718 + MNXM6573 -> MNXM1 + MNXM11 + MNXM8377 in the cytosol_4. MNXR136217_c4, encoded by HLX46_RS03040.
- MNXM1103718 + MNXM6583 -> MNXM1 + MNXM11 + MNXM8382 in the cytosol_4. MNXR136218_c4, encoded by HLX46_RS01410 or HLX46_RS03040 or HLX46_RS08310.
- MNXM1103718 + MNXM6582 -> MNXM1 + MNXM11 + MNXM8381 in the cytosol_4. MNXR136219_c4, encoded by HLX46_RS04000.
- MNXM1103718 + MNXM6574 -> MNXM1 + MNXM11 + MNXM8378 in the cytosol_4. MNXR136220_c4, encoded by HLX46_RS01410 or HLX46_RS03040 or HLX46_RS07220.
- MNXM1103718 + MNXM6581 -> MNXM1 + MNXM11 + MNXM8380 in the cytosol_4. MNXR136221_c4, encoded by HLX46_RS11630.
- MNXM1103718 + MNXM91919 -> MNXM11 + MNXM91139 in the cytosol_4. MNXR190780_c4, encoded by HLX46_RS07260 or HLX46_RS09025 or HLX46_RS09425 or HLX46_RS14040.
- MNXM1105731 + MNXM738656 -> H2O + MNXM741013 in the cytosol_4. MNXR145563_c4_r, encoded by HLX46_RS06960 or HLX46_RS09025 or HLX46_RS09425 or HLX46_RS12885.
- H2O + MNXM741013 -> MNXM1105731 + MNXM738656 in the cytosol_4. MNXR145563_c4, encoded by HLX46_RS06410.
- MNXM1105731 + MNXM741018 -> H2O + MNXM738656 in the cytosol_4. MNXR152197_c4_r, encoded by HLX46_RS06960.
- H2O + MNXM738656 -> MNXM1105731 + MNXM741018 in the cytosol_4. MNXR152197_c4, encoded by HLX46_RS08450 or HLX46_RS12495.
- MNXM1105731 + MNXM741015 -> H2O + MNXM738662 in the cytosol_4. MNXR152199_c4_r, encoded by HLX46_RS10075 or HLX46_RS11690.
- H2O + MNXM738662 -> MNXM1105731 + MNXM741015 in the cytosol_4. MNXR152199_c4, encoded by HLX46_RS01485 or HLX46_RS04705 or HLX46_RS11495.
- MNXM737787 -> H2O + MNXM734499 in the cytosol_4. MNXR104344_c4, encoded by HLX46_RS05375.
- H2O + MNXM734499 -> MNXM23 + MNXM729302 in the cytosol_4. MNXR94778_c4, encoded by HLX46_RS01860.
- H2O + MNXM734499 -> MNXM737787 in the cytosol_4. MNXR104344_c4_r, encoded by HLX46_RS03060 or HLX46_RS11570.
- MNXM737787 + MNXM1103753 -> H2O + MNXM29 + MNXM1103747 in the cytosol_4. MNXR112540_c4, encoded by HLX46_RS07475.
- H2O + MNXM286 -> MNXM1 + MNXM9 + MNXM735047 in the cytosol_4. MNXR102042_c4, encoded by HLX46_RS00860 or HLX46_RS09520 or HLX46_RS13555.
- MNXM741109 -> MNXM730929 in the cytosol_4. MNXR113536_c4_r, encoded by HLX46_RS04150.
- MNXM730929 -> MNXM741109 in the cytosol_4. MNXR113536_c4, encoded by HLX46_RS06960 or HLX46_RS07560 or HLX46_RS09520.
- MNXM1107192 + MNXM509 -> MNXM46 + MNXM223 in the cytosol_4. MNXR101441_c4, encoded by HLX46_RS06090.
- H2O + MNXM737340 -> MNXM1107192 in the cytosol_4. MNXR99705_c4_r, encoded by HLX46_RS11100.
- MNXM1107192 -> H2O + MNXM737340 in the cytosol_4. MNXR99705_c4, encoded by HLX46_RS11360.
- MNXM737340 + MNXM739527 -> MNXM722743 in the cytosol_4. MNXR138059_c4_r, encoded by HLX46_RS03725.
- MNXM722743 -> MNXM737340 + MNXM739527 in the cytosol_4. MNXR138059_c4, encoded by HLX46_RS09775.
- H2O + MNXM739527 -> MNXM117 + MNXM741175 in the cytosol_4. MNXR95945_c4, encoded by HLX46_RS03060.
- MNXM1107192 + MNXM1106720 -> MNXM1137670 + MNXM736965 in the cytosol_4. MNXR148097_c4, encoded by HLX46_RS07160.
- MNXM1137670 + MNXM736965 -> MNXM1107192 + MNXM1106720 in the cytosol_4. MNXR148097_c4_r, encoded by HLX46_RS01235 or HLX46_RS01175 or HLX46_RS11440.
- MNXM1107192 + MNXM1106720 -> MNXM1105026 + MNXM736965 in the cytosol_4. MNXR173330_c4, encoded by (HLX46_RS01005 or HLX46_RS01010) and (HLX46_RS01865 or HLX46_RS01870 or HLX46_RS11950).
- MNXM1105026 + MNXM736965 -> MNXM1107192 + MNXM1106720 in the cytosol_4. MNXR173330_c4_r, encoded by HLX46_RS01890 or HLX46_RS03370 or HLX46_RS04715 or HLX46_RS14420.
- MNXM1107192 + MNXM1106720 -> MNXM736965 + MNXM1105027 in the cytosol_4. MNXR173331_c4, encoded by HLX46_RS05385.
- MNXM736965 + MNXM1105027 -> MNXM1107192 + MNXM1106720 in the cytosol_4. MNXR173331_c4_r, encoded by HLX46_RS03625.
- MNXM1107192 + MNXM232 -> MNXM46 + MNXM191 in the cytosol_4. MNXR101440_c4, encoded by HLX46_RS05715.
- MNXM1107192 + MNXM727389 -> MNXM46 + MNXM7517 in the cytosol_4. MNXR145569_c4, encoded by HLX46_RS05895.
- MNXM1137670 + MNXM1104617 -> MNXM1106000 + MNXM1104527 in the cytosol_4. MNXR183627_c4_r, encoded by HLX46_RS01045 or HLX46_RS01920.
- H2O + MNXM1104527 -> MNXM1106000 + MNXM1137670 in the cytosol_4. MNXR183534_c4, encoded by HLX46_RS03725.
- H2O + MNXM1106000 -> 2 MNXM1137670 in the cytosol_4. MNXR184967_c4, encoded by HLX46_RS05465 and HLX46_RS05470.
- MNXM1137670 + MNXM1104039 -> MNXM1106000 + MNXM1104617 in the cytosol_4. MNXR185422_c4_r, encoded by HLX46_RS01045 or HLX46_RS01920.
- MNXM1106000 + MNXM1104617 -> MNXM1137670 + MNXM1104039 in the cytosol_4. MNXR185422_c4, encoded by HLX46_RS03040 or HLX46_RS04545 or HLX46_RS06410 or HLX46_RS08310.
- MNXM1106000 + MNXM1104039 -> MNXM1137670 + MNXM1093344 in the cytosol_4. MNXR186444_c4, encoded by HLX46_RS10880.
- MNXM1106000 + MNXM1093344 -> MNXM1137670 + MNXM1104130 in the cytosol_4. MNXR152971_c4, encoded by HLX46_RS13155 and HLX46_RS13160.
- MNXM1137670 + MNXM1104130 -> MNXM1106000 + MNXM1093344 in the cytosol_4. MNXR152971_c4_r, encoded by HLX46_RS01810 or HLX46_RS13800.
- MNXM1137670 + MNXM1093344 -> MNXM1106000 + MNXM1104039 in the cytosol_4. MNXR186444_c4_r, encoded by HLX46_RS11430.
- MNXM1106000 -> MNXM1106022 in the cytosol_4. MNXR145720_c4, encoded by HLX46_RS00550 and HLX46_RS01130.
- MNXM1106022 -> MNXM1106000 in the cytosol_4. MNXR145720_c4_r, encoded by HLX46_RS03370 or HLX46_RS14420.
- MNXM1106000 + MNXM1104527 -> MNXM1137670 + MNXM1104617 in the cytosol_4. MNXR183627_c4, encoded by HLX46_RS05010 or HLX46_RS09520 or HLX46_RS11690.
- H2O + MNXM1106000 -> 2 MNXM1105027 in the cytosol_4. MNXR192194_c4, encoded by HLX46_RS03370 or HLX46_RS14420.
- MNXM1106022 -> MNXM1106002 in the cytosol_4. MNXR145722_c4_r, encoded by HLX46_RS11230.
- H2O + MNXM1106002 -> 2 MNXM1105027 in the cytosol_4. MNXR192195_c4, encoded by HLX46_RS03370 or HLX46_RS14420.
- MNXM1106002 -> MNXM1106022 in the cytosol_4. MNXR145722_c4, encoded by HLX46_RS03370 or HLX46_RS14420.
- MNXM77 + MNXM258 -> MNXM507505 in the cytosol_4. MNXR146784_c4_r, encoded by HLX46_RS00205 or HLX46_RS01905 or HLX46_RS03775 or HLX46_RS13285.
- MNXM507505 -> MNXM77 + MNXM258 in the cytosol_4. MNXR146784_c4, no gene assigned.
- H2O + MNXM77 -> MNXM9 + MNXM460 in the cytosol_4. MNXR95764_c4, encoded by HLX46_RS08190.
- MNXM77 + MNXM599 -> 2 H2O + MNXM9 + MNXM555 in the cytosol_4. MNXR103400_c4, encoded by HLX46_RS09185.
- MNXM77 -> MNXM739946 in the cytosol_4. MNXR146574_c4_r, no gene assigned.
- MNXM77 + MNXM435 -> MNXM1104787 in the cytosol_4. MNXR191073_c4_r, encoded by HLX46_RS00205 or HLX46_RS01905 or HLX46_RS03685 or HLX46_RS03775 or HLX46_RS08810 or HLX46_RS13285.
- MNXM1104787 -> MNXM77 + MNXM435 in the cytosol_4. MNXR191073_c4, encoded by HLX46_RS00205 or HLX46_RS01470 or HLX46_RS01905 or HLX46_RS03685 or HLX46_RS03735 or HLX46_RS03775 or HLX46_RS08810 or HLX46_RS11480 or HLX46_RS12755 or HLX46_RS13215 or HLX46_RS13285.
- H2O + MNXM507505 -> MNXM9 + MNXM733314 in the cytosol_4. MNXR146377_c4, encoded by HLX46_RS12930.
- MNXM1101474 + MNXM733314 -> MNXM1 + MNXM1102128 + MNXM507505 in the cytosol_4. MNXR189046_c4, encoded by HLX46_RS12360.
- MNXM1103428 + MNXM733314 -> MNXM1 + MNXM1104559 + MNXM507505 in the cytosol_4. MNXR134292_c4, encoded by HLX46_RS10925 or HLX46_RS01130.
- MNXM727528 -> H2O + MNXM1212 in the cytosol_4. MNXR148517_c4, encoded by HLX46_RS11430.
- MNXM731619 -> H2O + MNXM46924 in the cytosol_4. MNXR148062_c4, encoded by HLX46_RS10285.
- H2O + MNXM46924 -> MNXM731619 in the cytosol_4. MNXR148062_c4_r, encoded by HLX46_RS03425.
- H2O + MNXM1103553 -> 2 MNXM1 + MNXM11 + MNXM1101285 in the cytosol_4. MNXR188543_c4, encoded by HLX46_RS08215.
- H2O + MNXM1103553 -> MNXM1 + MNXM1103590 in the cytosol_4. MNXR189537_c4, encoded by HLX46_RS04010 or HLX46_RS08115.
- 3 H2O + MNXM1103553 -> 2 MNXM1 + 2 MNXM9 + MNXM2470 in the cytosol_4. MNXR110978_c4, encoded by HLX46_RS10880.
- MNXM1103553 + MNXM92760 -> MNXM1 + MNXM11 + MNXM92324 in the cytosol_4. MNXR108458_c4, encoded by HLX46_RS03430.
- MNXM371 + MNXM727657 -> MNXM1106179 in the cytosol_4. MNXR107164_c4_r, encoded by HLX46_RS03145.
- MNXM1106179 -> MNXM371 + MNXM727657 in the cytosol_4. MNXR107164_c4, encoded by HLX46_RS07090.
- MNXM727657 + MNXM738067 -> MNXM1 + MNXM124865 + MNXM1105116 in the cytosol_4. MNXR147878_c4, encoded by HLX46_RS01880 or HLX46_RS08680 or HLX46_RS14310.
- MNXM727657 + MNXM2112 -> MNXM1 + MNXM124865 + MNXM1105116 in the cytosol_4. MNXR173316_c4, encoded by HLX46_RS11485.
- MNXM727657 + MNXM736420 -> MNXM728224 in the cytosol_4. MNXR147845_c4_r, encoded by HLX46_RS08825.
- MNXM728224 -> MNXM727657 + MNXM736420 in the cytosol_4. MNXR147845_c4, no gene assigned.
- H2O + MNXM1105905 -> 2 MNXM1 + MNXM727276 + MNXM1105920 in the cytosol_4. MNXR173332_c4, encoded by HLX46_RS03370 or HLX46_RS04715 or HLX46_RS14420.
- MNXM1105905 -> H2O + MNXM1 + MNXM1104781 in the cytosol_4. MNXR189353_c4_r, encoded by HLX46_RS00205 or HLX46_RS01905 or HLX46_RS03685 or HLX46_RS03775 or HLX46_RS08810 or HLX46_RS13285.
- H2O + MNXM1104781 -> MNXM726149 in the cytosol_4. MNXR151688_c4, encoded by HLX46_RS04425.
- H2O + MNXM726149 -> MNXM1 + MNXM727276 + MNXM1105919 in the cytosol_4. MNXR151623_c4, encoded by HLX46_RS00205 or HLX46_RS01470 or HLX46_RS01905 or HLX46_RS03685 or HLX46_RS03735 or HLX46_RS03775 or HLX46_RS13215 or HLX46_RS13285.
- MNXM726149 -> H2O + MNXM1104781 in the cytosol_4. MNXR151688_c4_r, encoded by HLX46_RS06660.
- MNXM1107957 + MNXM7606 -> MNXM733602 + MNXM728743 in the cytosol_4. MNXR148537_c4_r, encoded by HLX46_RS11645.
- MNXM1105858 -> MNXM1106068 in the cytosol_4. MNXR145962_c4_r, encoded by HLX46_RS00565 or HLX46_RS12550.
- MNXM1105857 -> MNXM1106057 in the cytosol_4. MNXR145703_c4, encoded by HLX46_RS05375.
- MNXM1106057 -> MNXM1105857 in the cytosol_4. MNXR145703_c4_r, encoded by HLX46_RS07750.
- H2O + MNXM448 -> MNXM1137670 + MNXM1105858 in the cytosol_4. MNXR192042_c4, encoded by HLX46_RS00205 or HLX46_RS01905 or HLX46_RS03685 or HLX46_RS03775 or HLX46_RS11480 or HLX46_RS12755 or HLX46_RS13285.
- H2O + MNXM448 -> MNXM9 + MNXM1106022 in the cytosol_4. MNXR146581_c4, encoded by HLX46_RS04425.
- H2O + MNXM448 -> MNXM1105026 + MNXM1105856 in the cytosol_4. MNXR173121_c4, encoded by HLX46_RS03370 or HLX46_RS14420.
- MNXM1104204 -> H2O + MNXM1792 in the cytosol_4. MNXR145622_c4, encoded by HLX46_RS05335 and (HLX46_RS05350 or HLX46_RS13910).
- H2O + MNXM1792 -> MNXM1104204 in the cytosol_4. MNXR145622_c4_r, encoded by HLX46_RS05340 or HLX46_RS13920.
- MNXM90 + MNXM601 -> MNXM457 + MNXM765 in the cytosol_4. MNXR136761_c4, encoded by HLX46_RS11230.
- MNXM405 -> MNXM1453 in the cytosol_4. MNXR99850_c4, encoded by HLX46_RS05375.
- H2O + MNXM728618 -> MNXM1 + MNXM740696 + MNXM1043 in the cytosol_4. MNXR150155_c4, encoded by HLX46_RS01675.
- H2O + MNXM1103908 -> 2 MNXM1 + MNXM727276 + MNXM872 in the cytosol_4. MNXR107991_c4, encoded by HLX46_RS03160.
- H2O + MNXM1103908 -> 2 MNXM1 + MNXM727276 + MNXM872 in the cytosol_4. MNXR190438_c4, encoded by HLX46_RS13730.
- MNXM1422 -> H2O + MNXM1456 in the cytosol_4. MNXR100813_c4, encoded by HLX46_RS03370 or HLX46_RS14420.
- MNXM1104235 -> H2O + MNXM1137668 in the cytosol_4. MNXR195397_c4, encoded by HLX46_RS06140.
- MNXM1202 -> H2O + MNXM94056 in the cytosol_4. MNXR97360_c4, encoded by HLX46_RS01675.
- H2O + MNXM729018 -> MNXM1 + MNXM9 + MNXM735704 in the cytosol_4. MNXR147611_c4, encoded by ((HLX46_RS00205 or HLX46_RS01235 or HLX46_RS01205 or HLX46_RS01470 or HLX46_RS01905 or HLX46_RS02135 or HLX46_RS03340 or HLX46_RS03370 or HLX46_RS03495 or HLX46_RS03685 or HLX46_RS03735 or HLX46_RS03775 or HLX46_RS04145 or HLX46_RS04150 or HLX46_RS04715 or HLX46_RS05200 or HLX46_RS05385 or HLX46_RS05620 or HLX46_RS05910 or HLX46_RS06110 or HLX46_RS08450 or HLX46_RS08810 or HLX46_RS08905 or HLX46_RS08920 or HLX46_RS11115 or HLX46_RS12495 or HLX46_RS12755 or HLX46_RS12930 or HLX46_RS13215 or HLX46_RS13285 or HLX46_RS14420) and HLX46_RS01115 and (HLX46_RS05350 or HLX46_RS13910) and HLX46_RS07660 and HLX46_RS09090 and HLX46_RS11385) or HLX46_RS08355.
- MNXM1489 -> MNXM1455 in the cytosol_4. MNXR103156_c4, encoded by HLX46_RS00205 or HLX46_RS01470 or HLX46_RS01905 or HLX46_RS03685 or HLX46_RS03735 or HLX46_RS03775 or HLX46_RS08810 or HLX46_RS11480 or HLX46_RS12755 or HLX46_RS13215 or HLX46_RS13285.
- MNXM1455 -> MNXM1489 in the cytosol_4. MNXR103156_c4_r, encoded by HLX46_RS11380 and HLX46_RS11385.
- H2O + MNXM1104385 -> MNXM9 + MNXM1103769 in the cytosol_4. MNXR188525_c4, encoded by HLX46_RS10590.
- H2O + MNXM394 -> MNXM1 + MNXM9 + MNXM152 in the cytosol_4. MNXR102048_c4, encoded by HLX46_RS04880 and HLX46_RS04890.
- H2O + MNXM344 -> MNXM1 + MNXM9 + MNXM436 in the cytosol_4. MNXR102044_c4, encoded by HLX46_RS01860.
- MNXM1108369 -> MNXM1104370 in the cytosol_4. MNXR151394_c4, encoded by HLX46_RS03145.
- MNXM1104370 -> MNXM1108369 in the cytosol_4. MNXR151394_c4_r, encoded by HLX46_RS03230.
- H2O + MNXM729177 -> MNXM25 + MNXM644 in the cytosol_4. MNXR104300_c4, encoded by HLX46_RS05620.
- MNXM644 -> MNXM529 in the cytosol_4. MNXR97143_c4, encoded by HLX46_RS00930.
- MNXM529 -> MNXM644 in the cytosol_4. MNXR97143_c4_r, encoded by HLX46_RS01230 or HLX46_RS11430.
- H2O + MNXM1104543 -> 2 MNXM1 + MNXM728294 + MNXM373 in the cytosol_4. MNXR190946_c4, encoded by HLX46_RS05620.
- H2O + MNXM1103300 -> 2 MNXM1 + MNXM728294 + MNXM1108016 in the cytosol_4. MNXR190936_c4, encoded by HLX46_RS13350.
- MNXM1104065 -> MNXM1104944 in the cytosol_4. MNXR188639_c4_r, encoded by HLX46_RS07500.
- MNXM1104944 -> MNXM1104065 in the cytosol_4. MNXR188639_c4, encoded by HLX46_RS08215.
- MNXM158 + MNXM3548 -> H2O + MNXM1103104 in the cytosol_4. MNXR173147_c4_r, encoded by HLX46_RS03370 or HLX46_RS14420.
- MNXM1103428 + MNXM1107945 -> MNXM1 + MNXM1104559 + MNXM1103932 in the cytosol_4. MNXR189916_c4, encoded by HLX46_RS03825.
- H2O + MNXM360 -> MNXM1 + MNXM9 + MNXM411 in the cytosol_4. MNXR102046_c4, encoded by HLX46_RS10315.
- H2O + MNXM1101474 -> 2 MNXM1 + MNXM11 + MNXM1104823 in the cytosol_4. MNXR188547_c4, encoded by HLX46_RS00205 or HLX46_RS01905 or HLX46_RS03685 or HLX46_RS03775 or HLX46_RS08810 or HLX46_RS13285.
- MNXM1101474 + MNXM1107945 -> MNXM1 + MNXM1102128 + MNXM1103932 in the cytosol_4. MNXR108040_c4, encoded by HLX46_RS10925.
- H2O + MNXM355 -> MNXM9 + MNXM1101283 in the cytosol_4. MNXR188509_c4, encoded by HLX46_RS12950 and HLX46_RS12955.
- MNXM1093051 -> H2O + MNXM1 + MNXM1105060 in the cytosol_4. MNXR153703_c4, encoded by HLX46_RS05320.
- H2O + MNXM452 -> 2 MNXM1 + MNXM11 + MNXM234 in the cytosol_4. MNXR97822_c4, encoded by HLX46_RS03370 or HLX46_RS04715 or HLX46_RS14420.
- H2O + MNXM452 -> MNXM1 + MNXM9 + MNXM572 in the cytosol_4. MNXR102047_c4, encoded by HLX46_RS07635.
- 2 MNXM731953 + MNXM13204 -> 2 MNXM1 + 2 MNXM731962 + MNXM723089 in the cytosol_4. MNXR152585_c4, no gene assigned.
- H2O + MNXM1287 -> MNXM741173 + MNXM39 in the cytosol_4. MNXR101945_c4, encoded by HLX46_RS05625.
- H2O + MNXM1104180 -> MNXM1137670 + MNXM729613 in the cytosol_4. MNXR146419_c4, encoded by HLX46_RS05620.
- H2O + MNXM739483 -> MNXM1 + MNXM737340 + MNXM729595 in the cytosol_4. MNXR99706_c4, encoded by HLX46_RS00470.
- H2O + MNXM892 -> 2 MNXM1 + MNXM9 + MNXM727604 in the cytosol_4. MNXR126095_c4, encoded by HLX46_RS01205 or HLX46_RS13445.
- H2O + MNXM1819 -> MNXM729302 + MNXM331 in the cytosol_4. MNXR107063_c4, encoded by HLX46_RS08215.
- H2O + MNXM496 -> MNXM741173 + MNXM1231 in the cytosol_4. MNXR99593_c4, no gene assigned.
- MNXM1836 -> H2O + MNXM727325 in the cytosol_4. MNXR147685_c4, encoded by HLX46_RS00110.
- H2O + MNXM1102152 -> 2 MNXM1 + MNXM11 + MNXM1104385 in the cytosol_4. MNXR188541_c4, encoded by HLX46_RS03175.
- H2O + MNXM4752 -> MNXM9 + MNXM694 in the cytosol_4. MNXR103265_c4, encoded by HLX46_RS01500.
- H2O + MNXM1108290 -> MNXM1 + MNXM741299 in the cytosol_4. MNXR192048_c4, encoded by HLX46_RS00390 or HLX46_RS00405 or HLX46_RS11255.
- H2O + MNXM3867 -> MNXM9 + MNXM526 in the cytosol_4. MNXR105353_c4, encoded by HLX46_RS05380.
- MNXM2654 -> H2O + MNXM727325 in the cytosol_4. MNXR107901_c4, encoded by HLX46_RS12930.
- MNXM1734 -> H2O + MNXM1627 in the cytosol_4. MNXR99957_c4, encoded by HLX46_RS10400.
- 2 H2O + MNXM1746 -> MNXM729302 + MNXM383 in the cytosol_4. MNXR102070_c4, encoded by HLX46_RS04145.
- MNXM1800 -> MNXM2943 in the cytosol_4. MNXR108921_c4, encoded by HLX46_RS09220.
- MNXM1107905 -> MNXM13 + MNXM1106156 in the cytosol_4. MNXR191991_c4, encoded by HLX46_RS10975.
- 2 H2O + MNXM3919 -> MNXM729302 + MNXM217 in the cytosol_4. MNXR109703_c4, encoded by HLX46_RS00205 or HLX46_RS01470 or HLX46_RS01905 or HLX46_RS03685 or HLX46_RS03735 or HLX46_RS03775 or HLX46_RS13215 or HLX46_RS13285.
- H2O + MNXM737914 -> MNXM1 + MNXM9 + MNXM730849 in the cytosol_4. MNXR149859_c4, encoded by HLX46_RS10880.
- H2O + MNXM7311 -> 2 MNXM95327 in the cytosol_4. MNXR106363_c4, encoded by HLX46_RS06565 or HLX46_RS10065 or HLX46_RS13810.
- H2O + MNXM1102152 -> MNXM1 + MNXM9 + MNXM4133 in the cytosol_4. MNXR188535_c4, encoded by HLX46_RS10075 or HLX46_RS11340 or HLX46_RS13585.
- H2O + MNXM162484 -> MNXM1 + MNXM740696 + MNXM236 in the cytosol_4. MNXR136038_c4, encoded by HLX46_RS10075 or HLX46_RS11690.
- H2O + MNXM1103962 -> 2 MNXM1 + MNXM727276 + MNXM2976 in the cytosol_4. MNXR188754_c4, encoded by HLX46_RS00125.
- H2O + MNXM735506 -> 2 MNXM1 + MNXM727276 + MNXM1108069 in the cytosol_4. MNXR153474_c4, encoded by HLX46_RS06140.
- H2O + MNXM741812 -> 2 MNXM1 + MNXM727276 + MNXM1108303 in the cytosol_4. MNXR153479_c4, encoded by HLX46_RS03710.
- H2O + MNXM1105681 -> 2 MNXM1 + MNXM727276 + MNXM727959 in the cytosol_4. MNXR191312_c4, encoded by HLX46_RS01880 or HLX46_RS08680 or HLX46_RS14310.
- H2O + MNXM1104071 -> 2 MNXM1 + MNXM727276 + MNXM3995 in the cytosol_4. MNXR190990_c4, encoded by HLX46_RS06140.
- H2O + MNXM1104037 -> 2 MNXM1 + MNXM727276 + MNXM5607 in the cytosol_4. MNXR189199_c4, encoded by HLX46_RS00530 or HLX46_RS10085.
- H2O + MNXM1104493 -> 2 MNXM1 + MNXM727276 + MNXM1107770 in the cytosol_4. MNXR146771_c4, encoded by HLX46_RS03060 or HLX46_RS11570.
- H2O + MNXM6129 -> MNXM1 + MNXM11 + MNXM3196 in the cytosol_4. MNXR111800_c4, encoded by HLX46_RS01205 or HLX46_RS13445.
- H2O + MNXM8368 -> MNXM13 + MNXM12601 + MNXM6115 in the cytosol_4. MNXR111784_c4, encoded by HLX46_RS04425.
- H2O + MNXM40494 -> MNXM1105732 + MNXM1108206 in the cytosol_4. MNXR123344_c4, encoded by HLX46_RS04150.
- H2O + MNXM55287 -> MNXM29 + MNXM738804 in the cytosol_4. MNXR123343_c4, encoded by HLX46_RS04150.
- H2O + MNXM731366 -> MNXM29 + MNXM1108206 in the cytosol_4. MNXR140947_c4, encoded by HLX46_RS04150.
- H2O + MNXM40495 -> MNXM37 + MNXM1105732 in the cytosol_4. MNXR123345_c4, encoded by HLX46_RS04150.
- H2O + MNXM15783 -> MNXM29 + MNXM1105732 in the cytosol_4. MNXR123346_c4, encoded by HLX46_RS04150.
- H2O + MNXM40496 -> MNXM1105732 + MNXM1107769 in the cytosol_4. MNXR123347_c4, encoded by HLX46_RS00860 or HLX46_RS03845 or HLX46_RS05205 or HLX46_RS11690.
- H2O + MNXM729872 -> MNXM1105732 + MNXM1106761 in the cytosol_4. MNXR123348_c4, encoded by (HLX46_RS06860 or HLX46_RS09200 or HLX46_RS12365) and HLX46_RS06865 and HLX46_RS07740.
- H2O + MNXM55276 -> MNXM37 + MNXM29 in the cytosol_4. MNXR123351_c4, encoded by HLX46_RS11530.
- H2O + MNXM727062 -> MNXM1 + MNXM9 + MNXM89612 in the cytosol_4. MNXR149861_c4, encoded by HLX46_RS00610 or HLX46_RS14260.
- H2O + MNXM1104180 -> MNXM729613 + MNXM1105026 in the cytosol_4. MNXR173117_c4, encoded by HLX46_RS12930.
- H2O + MNXM1104180 -> MNXM729613 + MNXM1105027 in the cytosol_4. MNXR173118_c4, encoded by HLX46_RS03370 or HLX46_RS14420.
- H2O + MNXM1104180 -> MNXM1105027 + MNXM1105810 in the cytosol_4. MNXR146364_c4, encoded by HLX46_RS03370 or HLX46_RS14420.
- H2O + MNXM727061 -> MNXM9 + MNXM89612 in the cytosol_4. MNXR149860_c4, no gene assigned.
- H2O + MNXM11529 -> MNXM9 + MNXM1108092 in the cytosol_4. MNXR122463_c4, encoded by HLX46_RS00440 or HLX46_RS00500 or HLX46_RS05475 or HLX46_RS05495.
- H2O + MNXM10383 -> MNXM9 + MNXM734663 in the cytosol_4. MNXR123477_c4, encoded by HLX46_RS06015.
- H2O + MNXM10381 -> MNXM9 + MNXM7829 in the cytosol_4. MNXR123478_c4, encoded by HLX46_RS06015.
- H2O + MNXM10387 -> MNXM9 + MNXM7835 in the cytosol_4. MNXR123479_c4, encoded by HLX46_RS06015.
- H2O + MNXM10379 -> MNXM9 + MNXM7828 in the cytosol_4. MNXR123480_c4, encoded by HLX46_RS06015.
- H2O + MNXM10385 -> MNXM9 + MNXM7834 in the cytosol_4. MNXR123481_c4, encoded by HLX46_RS11635.
- H2O + MNXM6439 -> MNXM1 + MNXM740696 + MNXM236 in the cytosol_4. MNXR150166_c4, encoded by HLX46_RS00405.
- H2O + MNXM818836 -> MNXM9 + MNXM818831 in the cytosol_4. MNXR188035_c4, no gene assigned.
- 6 H2O-e0 + cpd90008 -> 6 Maltose-e0 + D-Glucose-e0 in the extracellular space. rxn90034_c4, no gene assigned.
- 26 H2O-e0 + cpd90003 -> 27 D-Glucose-e0 in the extracellular space. rxn90038_c4, no gene assigned.
- H2O + MNXM726888 -> 2 MNXM1105026 in the cytosol_11. MNXR146825_c11, encoded by HRD57_03755.
- MNXM3 + MNXM1105026 -> MNXM1 + MNXM40333 + MNXM1105856 in the cytosol_11. MNXR107081_c11, encoded by HRD57_00810.
- MNXM5 + MNXM1105856 -> MNXM1 + MNXM738702 + MNXM1104491 in the cytosol_11. MNXR191105_c11, no gene assigned.
- MNXM1 + MNXM738702 + MNXM1104491 -> MNXM5 + MNXM1105858 in the cytosol_11. MNXR192434_c11_r, encoded by HRD57_02575.
- MNXM1105858 -> MNXM1107898 in the cytosol_11. MNXR191975_c11, encoded by HRD57_08500.
- MNXM3 + MNXM1107898 -> MNXM1 + MNXM40333 + MNXM1106095 in the cytosol_11. MNXR145952_c11, encoded by HRD57_00750.
- MNXM1106095 -> MNXM739946 + MNXM77 in the cytosol_11. MNXR153519_c11, encoded by HRD57_09705.
- MNXM729302 + MNXM1104056 + MNXM739946 -> 3 MNXM1 + 4 H2O + MNXM9 + MNXM161 in the cytosol_11. MNXR152103_c11, encoded by HRD57_09705.
- 0.612638 MNXM29 + 0.513689 MNXM1105732 + 48.6015 H2O + 0.221055 MNXM114 + 0.027017 MNXM360 + 0.343161 MNXM1106164 + 0.001831 MNXM8 + 54.1248 MNXM3 + 0.000576 MNXM727276 + 0.000223 MNXM256 + 0.056843 MNXM741553 + 0.000223 MNXM161 + 0.253687 MNXM142 + 0.215792 MNXM737787 + 0.295792 MNXM739527 + 0.26316 MNXM741173 + 0.137896 MNXM76 + 0.027017 MNXM344 + 0.215096 MNXM1103553 + 0.000223 MNXM1102072 + 0.000223 MNXM1103936 + 0.290529 MNXM728337 + 0.450531 MNXM1106761 + 0.000447 MNXM5 + 0.241055 MNXM1108206 + 0.1 MNXM739668 + 0.094738 MNXM1107769 + 0.241055 MNXM1107821 + 0.000223 MNXM1105936 + 0.000223 MNXM270 + 0.005205 MNXM735978 + 0.005205 MNXM128 + 0.26316 MNXM37 + 0.144104 MNXM1101474 + 0.133508 MNXM1103718 + 0.153686 MNXM738804 + 0.185265 MNXM741664 + 0.09158 MNXM738068 + 0.026166 MNXM286 + 0.423162 MNXM199 + 0.000223 MNXM1102150 + 0.000223 MNXM1102376 + 0.026166 MNXM394 + 0.000691 MNXM2255 + 0.000341 MNXM729215 + 0.0001 MNXM90960 + 0.007808 MNXM726712 + 0.000709 MNXM731166 + 0.006715 MNXM726711 + 0.195193 MNXM95 + 0.004338 MNXM58 + 0.0001 MNXM223 + 0.008675 MNXM653 -> 53.95 MNXM1 + 0.773903 MNXM11 + 53.95 MNXM40333 + 53.9457 MNXM9 + BIOMASS in the cytosol_11. BIOMASS_Reaction_11, encoded by HRD57_07825.
- BIOMASS -> in the cytosol_11. sink_BIOMASS[c11], encoded by HRD57_00775 or HRD57_09250.
- MNXM729302 + MNXM11 + MNXM234 -> 2 H2O + MNXM360 in the cytosol_11. MNXR110979_c11, encoded by HRD57_02445.
- MNXM360 + MNXM1103104 -> MNXM1 + MNXM1104823 + MNXM411 in the cytosol_11. MNXR190896_c11, encoded by HRD57_03215.
- MNXM1 + MNXM3 + MNXM1104823 -> MNXM40333 + MNXM1102128 in the cytosol_11. MNXR188974_c11, encoded by HRD57_09705.
- MNXM1 + MNXM1102128 + MNXM73 -> MNXM23 + MNXM1101474 in the cytosol_11. MNXR188728_c11, encoded by HRD57_08500.
- MNXM1101474 + MNXM1106068 -> MNXM11 + MNXM1104702 in the cytosol_11. MNXR152166_c11, encoded by HRD57_02975 and HRD57_02990.
- MNXM1104702 -> MNXM1104754 in the cytosol_11. MNXR152254_c11, encoded by HRD57_09705 or HRD57_09020.
- MNXM1104754 + MNXM733032 -> MNXM1104823 + MNXM733171 in the cytosol_11. MNXR125647_c11, encoded by HRD57_06195.
- MNXM1104823 + MNXM733171 -> MNXM1104754 + MNXM733032 in the cytosol_11. MNXR125647_c11_r, encoded by HRD57_08525.
- MNXM1104754 -> MNXM1104702 in the cytosol_11. MNXR152254_c11_r, encoded by HRD57_06430.
- MNXM1104702 + MNXM1106067 -> MNXM1106068 + MNXM1104754 in the cytosol_11. MNXR152269_c11, no gene assigned.
- MNXM11 + MNXM1104754 -> MNXM1101474 + MNXM1106067 in the cytosol_11. MNXR144933_c11_r, encoded by HRD57_00415.
- MNXM1101474 + MNXM729920 -> MNXM11 + MNXM1104529 in the cytosol_11. MNXR146658_c11, encoded by HRD57_09255.
- MNXM732761 + MNXM1104529 -> MNXM1 + MNXM1102128 + MNXM739668 in the cytosol_11. MNXR151858_c11_r, encoded by HRD57_12120.
- MNXM40333 + MNXM1102128 -> MNXM1 + MNXM3 + MNXM1104823 in the cytosol_11. MNXR188974_c11_r, encoded by HRD57_00825.
- MNXM1104823 + MNXM1101902 -> MNXM1104529 + MNXM733032 in the cytosol_11. MNXR152763_c11_r, encoded by HRD57_00410 or HRD57_03000.
- H2O + MNXM1104529 -> MNXM1102128 + MNXM1105881 in the cytosol_11. MNXR189886_c11, encoded by HRD57_11500.
- MNXM1102128 + MNXM739669 -> MNXM1104529 + MNXM732762 in the cytosol_11. MNXR151860_c11_r, encoded by HRD57_03495 or HRD57_12260 or HRD57_13005.
- MNXM1104529 -> MNXM1100890 in the cytosol_11. MNXR146642_c11, encoded by (HRD57_06400 or HRD57_02990) and HRD57_02975.
- MNXM1100890 -> MNXM1104529 in the cytosol_11. MNXR146642_c11_r, encoded by HRD57_03495.
- MNXM1104529 -> MNXM1101258 in the cytosol_11. MNXR151539_c11, encoded by HRD57_01980.
- H2O + MNXM1101258 -> MNXM1102128 + MNXM1105881 in the cytosol_11. MNXR152324_c11, encoded by HRD57_05510.
- MNXM1102128 + MNXM728115 -> MNXM1104529 + MNXM732171 in the cytosol_11. MNXR146661_c11_r, encoded by HRD57_09705 or HRD57_09020.
- MNXM1104529 + MNXM73 -> MNXM9 + MNXM731472 in the cytosol_11. MNXR146653_c11, encoded by HRD57_00365.
- MNXM1 + MNXM10 + MNXM731472 -> MNXM8 + MNXM1107410 in the cytosol_11. MNXR152340_c11, encoded by HRD57_02555 or HRD57_09305 or HRD57_09600 or HRD57_04995.
- MNXM1105732 + MNXM3 + MNXM1107410 -> MNXM1 + MNXM40333 + MNXM9 + MNXM732162 in the cytosol_11. MNXR152000_c11, encoded by HRD57_09705 or HRD57_12880.
- MNXM1 + MNXM1105732 + MNXM734792 -> MNXM728564 + H2O in the cytosol_11. MNXR100656_c11, encoded by HRD57_02555 or HRD57_09305 or HRD57_09600 or HRD57_04995.
- MNXM728564 + H2O + MNXM8 -> MNXM1 + MNXM735438 + MNXM10 + MNXM733142 in the cytosol_11. MNXR172243_c11_r, encoded by HRD57_04760 and HRD57_12430.
- 2 MNXM1 + MNXM729302 + MNXM10 + MNXM748 -> MNXM1106164 + MNXM8 in the cytosol_11. MNXR113437_c11, no gene assigned.
- MNXM1106164 + 2 MNXM12420 + 2 MNXM142 + 2 MNXM737787 + MNXM739527 + MNXM741173 + MNXM76 + MNXM840 -> 12 H2O + MNXM727041 in the cytosol_11. MNXR175924_c11, no gene assigned.
- 11 MNXM1 + H2O + 11 MNXM11 + MNXM727041 + 11 MNXM728294 -> MNXM1106164 + 11 MNXM3 + 2 MNXM12420 + 2 MNXM142 + 2 MNXM737787 + MNXM739527 + MNXM741173 + MNXM76 + MNXM840 in the cytosol_11. MNXR184414_c11_r, encoded by HRD57_01175.
- MNXM1106164 -> MNXM1106165 in the cytosol_11. MNXR188332_c11, encoded by HRD57_07815.
- MNXM1106165 -> MNXM1106164 in the cytosol_11. MNXR188332_c11_r, encoded by HRD57_00770.
- MNXM1106164 + MNXM3 + MNXM741612 -> MNXM1 + MNXM40333 + MNXM9 + MNXM739165 in the cytosol_11. MNXR146630_c11, no gene assigned.
- MNXM1 + MNXM2190 -> MNXM735438 + MNXM850 in the cytosol_11. MNXR107646_c11, encoded by HRD57_08155.
- H2O + MNXM735438 + MNXM652 -> MNXM1 + MNXM732620 + MNXM124865 + MNXM736417 in the cytosol_11. MNXR107204_c11_r, encoded by HRD57_06820.
- MNXM124865 + MNXM418 -> MNXM26 + MNXM738068 in the cytosol_11. MNXR97007_c11, encoded by HRD57_09705.
- MNXM729302 + 2 MNXM13 + MNXM1094052 + MNXM26 -> MNXM1 + 4 H2O + MNXM5133 in the cytosol_11. MNXR165157_c11, encoded by (HRD57_06400 or HRD57_02990) and HRD57_10510 and HRD57_02975.
- MNXM1 + MNXM10 + MNXM268 -> 2 H2O + MNXM748 + MNXM8 in the cytosol_11. MNXR114529_c11, encoded by HRD57_08155.
- MNXM8 + 2 MNXM741173 -> MNXM1 + MNXM20 + MNXM10 + MNXM37 in the cytosol_11. MNXR100289_c11, encoded by HRD57_09705.
- MNXM13 + MNXM10 + MNXM153 -> MNXM8 + MNXM737312 in the cytosol_11. MNXR146103_c11, encoded by HRD57_05265.
- MNXM737312 -> MNXM337 in the cytosol_11. MNXR153200_c11_r, encoded by HRD57_08525.
- MNXM337 + MNXM37 -> MNXM741173 + MNXM1458 in the cytosol_11. MNXR95440_c11, encoded by HRD57_11500.
- MNXM1458 -> MNXM1 + MNXM23 + MNXM421 in the cytosol_11. MNXR95436_c11, encoded by HRD57_08280.
- MNXM1 + MNXM23 + MNXM737340 -> H2O + MNXM2190 in the cytosol_11. MNXR118053_c11, encoded by HRD57_06195.
- MNXM1 + 2 MNXM9 + MNXM730135 -> 2 H2O + MNXM256 in the cytosol_11. MNXR138860_c11, encoded by HRD57_09265.
- MNXM1 + H2O + MNXM10 + MNXM5133 -> MNXM8 + MNXM1137652 in the cytosol_11. MNXR151306_c11, encoded by HRD57_04760.
- MNXM1 + MNXM10 + MNXM1137652 -> H2O + MNXM8 + MNXM480 in the cytosol_11. MNXR134417_c11, encoded by HRD57_09705.
- MNXM1 + H2O + MNXM480 -> MNXM1873 in the cytosol_11. MNXR108820_c11_r, encoded by HRD57_09215.
- MNXM1 + MNXM729302 + MNXM1873 + MNXM738702 -> H2O + MNXM5 + MNXM529 in the cytosol_11. MNXR107706_c11_r, encoded by HRD57_02820.
- MNXM3 + MNXM529 + MNXM741612 -> MNXM1 + MNXM40333 + MNXM9 + MNXM1446 in the cytosol_11. MNXR147821_c11_r, encoded by HRD57_08005.
- MNXM3 + MNXM1104679 + MNXM1446 -> MNXM1 + MNXM40333 + MNXM9 + MNXM732166 in the cytosol_11. MNXR146695_c11, encoded by HRD57_12430.
- MNXM1 + MNXM39 + MNXM733142 -> H2O + MNXM727852 in the cytosol_11. MNXR153574_c11, encoded by HRD57_06445 or HRD57_06430 or HRD57_06435.
- MNXM727852 -> MNXM735438 + MNXM741553 in the cytosol_11. MNXR146592_c11, encoded by HRD57_05510 or HRD57_12950.
- 2 MNXM1 + MNXM735438 + MNXM291 -> 2 MNXM13 + MNXM732620 in the cytosol_11. MNXR106446_c11, encoded by HRD57_04545.
- MNXM990 + MNXM13 + MNXM25 -> MNXM1486 + MNXM20 + MNXM735438 in the cytosol_11. MNXR104899_c11, encoded by ((HRD57_01360 or HRD57_06075 or HRD57_05315) and (HRD57_01790 or HRD57_02410 or HRD57_03705 or HRD57_11410 or HRD57_12280 or HRD57_01645 or HRD57_01905 or HRD57_01910 or HRD57_05945 or HRD57_06105 or HRD57_07945 or HRD57_10810) and HRD57_05330 and (HRD57_07750 or HRD57_07750 or HRD57_10920) and HRD57_07755 and (HRD57_07760 or HRD57_10925 or HRD57_10950)) or HRD57_06805.
- 3 MNXM1 + MNXM1486 + 3 MNXM1102167 -> MNXM1106164 + 3 MNXM1102072 in the cytosol_11. MNXR163012_c11_r, encoded by HRD57_11440.
- MNXM1102072 + MNXM761 -> MNXM1 + MNXM1102167 + MNXM3509 in the cytosol_11. MNXR190872_c11, encoded by HRD57_01035.
- H2O + MNXM1102167 -> MNXM168 + MNXM731818 in the cytosol_11. MNXR152916_c11, encoded by HRD57_03495.
- MNXM1104453 + MNXM168 -> MNXM1 + MNXM11 + MNXM728294 in the cytosol_11. MNXR190607_c11, encoded by HRD57_09705 or HRD57_12880.
- MNXM1 + MNXM11 + MNXM728294 -> H2O + MNXM344 in the cytosol_11. MNXR182563_c11, encoded by HRD57_09705 or HRD57_09020.
- MNXM344 + MNXM1103104 -> MNXM1 + MNXM1104823 + MNXM436 in the cytosol_11. MNXR190906_c11, encoded by HRD57_09705.
- MNXM1 + H2O + MNXM555 -> MNXM734792 + MNXM735438 in the cytosol_11. MNXR166758_c11, encoded by HRD57_09180.
- 2 MNXM734792 + 3 MNXM735438 -> 3 MNXM732620 + MNXM7176 in the cytosol_11. MNXR134324_c11, encoded by HRD57_06400 or HRD57_08260.
- MNXM20 + MNXM732620 -> MNXM735438 + MNXM733231 in the cytosol_11. MNXR123252_c11, encoded by HRD57_05135.
- MNXM1 + MNXM733231 + MNXM1104266 -> MNXM26 + MNXM3159 in the cytosol_11. MNXR173359_c11, no gene assigned.
- MNXM3 + MNXM727276 + MNXM26 -> MNXM1 + MNXM11 + MNXM728294 + MNXM1104266 in the cytosol_11. MNXR190571_c11, no gene assigned.
- MNXM9 + MNXM1104266 -> MNXM727276 + MNXM280 in the cytosol_11. MNXR188714_c11, encoded by HRD57_03215.
- MNXM727276 + MNXM280 -> MNXM9 + MNXM1104266 in the cytosol_11. MNXR188714_c11_r, encoded by HRD57_04900 or HRD57_04905.
- 2 MNXM1104266 -> MNXM727276 + MNXM1103802 in the cytosol_11. MNXR190494_c11, encoded by HRD57_03215.
- MNXM1 + MNXM738702 + MNXM1103802 -> MNXM5 + MNXM162788 in the cytosol_11. MNXR145174_c11, encoded by HRD57_02925 or HRD57_07125 or HRD57_00500 or HRD57_09005.
- H2O + MNXM850 + MNXM5 -> MNXM1 + MNXM735438 + MNXM730078 + MNXM738702 in the cytosol_11. MNXR111303_c11_r, encoded by HRD57_08525.
- MNXM1 + MNXM162989 + MNXM10 -> MNXM8 + MNXM792 in the cytosol_11. MNXR175658_c11, no gene assigned.
- H2O + MNXM13 + MNXM792 -> MNXM732620 + MNXM916 in the cytosol_11. MNXR122198_c11, encoded by HRD57_02150 and HRD57_11685.
- 2 MNXM732620 -> 2 H2O + MNXM735438 in the cytosol_11. MNXR96455_c11, encoded by HRD57_03220.
- MNXM735438 + MNXM222 -> MNXM732620 + MNXM69 in the cytosol_11. MNXR100338_c11, encoded by HRD57_01450.
- MNXM23 + MNXM69 -> MNXM1106168 in the cytosol_11. MNXR146939_c11_r, no gene assigned.
- MNXM1106168 -> MNXM23 + MNXM69 in the cytosol_11. MNXR146939_c11, encoded by HRD57_01940.
- MNXM23 + MNXM730078 -> MNXM799 in the cytosol_11. MNXR146373_c11, encoded by HRD57_04500.
- MNXM799 + MNXM172 -> MNXM23 + MNXM727528 in the cytosol_11. MNXR151602_c11, encoded by HRD57_03220.
- MNXM23 + MNXM3 + MNXM9 -> 2 MNXM1 + MNXM11 + MNXM728294 + MNXM73 in the cytosol_11. MNXR103107_c11, encoded by HRD57_00820 or HRD57_09180.
- MNXM1 + MNXM11 + MNXM1103365 -> MNXM1104453 + MNXM736127 in the cytosol_11. MNXR152886_c11, encoded by HRD57_01980.
- 2 MNXM1 + MNXM555 + MNXM1104453 -> MNXM13 + MNXM11 + MNXM1108016 in the cytosol_11. MNXR188515_c11, encoded by HRD57_03140.
- MNXM3 + MNXM1108016 -> MNXM11 + MNXM1103300 in the cytosol_11. MNXR188513_c11, encoded by HRD57_09705.
- MNXM729302 + MNXM3 + MNXM1103300 -> 2 MNXM1 + MNXM11 + MNXM8 + MNXM728294 in the cytosol_11. MNXR188487_c11, encoded by HRD57_09705 or HRD57_12880.
- MNXM11 + MNXM8 -> MNXM3 + MNXM355 in the cytosol_11. MNXR95841_c11_r, encoded by HRD57_08525.
- MNXM3 + MNXM355 -> MNXM11 + MNXM8 in the cytosol_11. MNXR95841_c11, encoded by HRD57_09705.
- MNXM11 + MNXM1105937 -> MNXM3 + MNXM1105928 in the cytosol_11. MNXR192639_c11_r, encoded by HRD57_12605.
- MNXM3 + MNXM1105928 -> MNXM11 + MNXM1105937 in the cytosol_11. MNXR192639_c11, encoded by HRD57_09705.
- MNXM1105937 + MNXM1108206 + MNXM77 -> 2 H2O + MNXM9 + MNXM555 + MNXM1105762 in the cytosol_11. MNXR137735_c11_r, encoded by HRD57_12055.
- MNXM20 + MNXM1105762 -> MNXM1 + MNXM1105937 + MNXM733230 in the cytosol_11. MNXR170869_c11, encoded by HRD57_04545.
- MNXM1 + MNXM10 + MNXM281 -> MNXM8 + MNXM1103936 in the cytosol_11. MNXR190916_c11, encoded by HRD57_05745 and HRD57_05750.
- MNXM29 + MNXM8 + MNXM1103936 -> MNXM729302 + MNXM13 + MNXM10 + MNXM1102150 in the cytosol_11. MNXR188141_c11, encoded by HRD57_07125.
- MNXM10 + MNXM3 -> MNXM1 + MNXM40333 + MNXM738702 in the cytosol_11. MNXR106390_c11, encoded by HRD57_03220.
- MNXM1 + 6 MNXM222 -> 4 H2O + 2 MNXM13 + 2 MNXM25 + MNXM26 in the cytosol_11. MNXR120914_c11_r, encoded by HRD57_08545.
- MNXM13 + MNXM473 -> MNXM1 + MNXM730221 in the cytosol_11. MNXR125761_c11, encoded by HRD57_05185.
- 3 MNXM1 + 7 MNXM83 + MNXM728266 -> 7 MNXM11 + MNXM1137672 in the cytosol_11. MNXR159003_c11_r, encoded by HRD57_03220.
- H2O + MNXM1137672 -> 3 MNXM1 + MNXM9 + MNXM733031 in the cytosol_11. MNXR146667_c11, encoded by HRD57_01590.
- 2 MNXM1 + MNXM20 + MNXM1105762 -> MNXM1101251 + MNXM1105936 in the cytosol_11. MNXR192596_c11_r, encoded by HRD57_08430.
- MNXM1 + MNXM1101251 + MNXM1104266 -> MNXM26 + MNXM3159 in the cytosol_11. MNXR108580_c11, encoded by HRD57_08420.
- MNXM3 + MNXM26 -> MNXM40333 + MNXM280 in the cytosol_11. MNXR95269_c11, encoded by HRD57_08520.
- MNXM40333 + MNXM280 -> MNXM3 + MNXM26 in the cytosol_11. MNXR95269_c11_r, encoded by HRD57_01675.
- MNXM3 + MNXM26 -> MNXM11 + MNXM1103443 in the cytosol_11. MNXR189032_c11, no gene assigned.
- MNXM727276 + MNXM1103443 -> MNXM1 + MNXM728294 + MNXM1104266 in the cytosol_11. MNXR189030_c11, encoded by HRD57_03215.
- MNXM741173 + MNXM1104266 -> MNXM1 + MNXM727276 + MNXM730 in the cytosol_11. MNXR190531_c11, encoded by HRD57_07185.
- MNXM1 + MNXM811 + MNXM552 -> MNXM13 + MNXM11 + MNXM558 in the cytosol_11. MNXR97408_c11_r, encoded by HRD57_11500.
- MNXM11 + MNXM1104702 -> MNXM1101474 + MNXM1106068 in the cytosol_11. MNXR152166_c11_r, encoded by HRD57_08430.
- MNXM1101474 + MNXM1106067 -> MNXM11 + MNXM1104754 in the cytosol_11. MNXR144933_c11, encoded by HRD57_03495 or HRD57_09180 or HRD57_12260 or HRD57_13005.
- MNXM1106068 + MNXM1104754 -> MNXM1104702 + MNXM1106067 in the cytosol_11. MNXR152269_c11_r, encoded by HRD57_00770.
- MNXM1104702 + MNXM726339 -> H2O + MNXM3379 in the cytosol_11. MNXR190084_c11, encoded by HRD57_08280 or HRD57_08295.
- MNXM11 + MNXM1104529 -> MNXM1101474 + MNXM729920 in the cytosol_11. MNXR146658_c11_r, no gene assigned.
- MNXM1101474 + MNXM1104207 -> MNXM1 + MNXM1102128 + MNXM1103302 in the cytosol_11. MNXR189000_c11, encoded by HRD57_09635.
- MNXM1 + MNXM3 + MNXM1103302 -> MNXM40333 + MNXM1102191 in the cytosol_11. MNXR190870_c11, encoded by HRD57_00820 or HRD57_03495 or HRD57_09180 or HRD57_12260 or HRD57_13005.
- MNXM1 + MNXM73 + MNXM1102191 -> MNXM23 + MNXM1103718 in the cytosol_11. MNXR188730_c11, no gene assigned.
- MNXM1103718 + MNXM1107898 -> MNXM1 + MNXM1102191 + MNXM1106095 in the cytosol_11. MNXR173114_c11, encoded by HRD57_01980 or HRD57_09005.
- MNXM1 + MNXM3 + MNXM728294 -> 2 MNXM40333 in the cytosol_11. MNXR95450_c11, encoded by HRD57_02925 or HRD57_07125 or HRD57_00500 or HRD57_09005.
- MNXM1 + MNXM40333 + MNXM73 -> MNXM23 + MNXM3 in the cytosol_11. MNXR103371_c11, encoded by HRD57_02925 or HRD57_07125 or HRD57_00500 or HRD57_09005.
- MNXM8 + MNXM23 + MNXM727276 -> MNXM13 + MNXM10 + MNXM1104266 in the cytosol_11. MNXR188625_c11, encoded by HRD57_03215.
- 2 MNXM1 + MNXM10 + MNXM144 -> H2O + MNXM8 + MNXM736082 in the cytosol_11. MNXR152952_c11, encoded by HRD57_03495 or HRD57_07490 or HRD57_12260 or HRD57_13005.
- H2O + MNXM8 + MNXM736082 -> 2 MNXM1 + MNXM10 + MNXM144 in the cytosol_11. MNXR152952_c11_r, encoded by HRD57_09705.
- MNXM1 + MNXM10 + MNXM475 -> MNXM8 + MNXM732052 in the cytosol_11. MNXR100682_c11, encoded by HRD57_02925 or HRD57_07125 or HRD57_00500 or HRD57_09005.